Aromatic Compounds Degradation, B Ketoadipate pathway in an organism or community that the file does not name
Subsystem of 3B05 (sirno/niche_expansion_data), a genome-scale metabolic model of an organism or community that the file does not name. It holds 13 reactions and 15 genes.
The model file names no subsystems; reactions are grouped by the subsystem or pathway that their identifiers have in BiGG, VMH, KEGG or MetaCyc, so a group may be only a fragment of its pathway.

- 4-Hydroxybenzoate + H+ + NADPH + O2 => H2O + NADP+ + 3,4-Dihydroxybenzoate in the cytosol. 4 hydroxybenzoate NADPHoxygen oxidoreductase  3 hydroxylating (EC 1.14.13.33), encoded by SEED_fig_75687_3_peg_3384.
- O2 + 3,4-Dihydroxybenzoate => 2 H+ + Cis,cis-Butadiene-1,2,4-tricarboxylate in the cytosol. Protocatechuate 3 4 dioxygenase (EC 1.13.11.3), encoded by SEED_fig_75687_3_peg_3339 and SEED_fig_75687_3_peg_3340.
- H+ + Cis,cis-Butadiene-1,2,4-tricarboxylate => 4-Carboxymuconolactone in the cytosol. MUCCY kt (EC 5.5.1.2), encoded by SEED_fig_75687_3_peg_3345.
- H+ + 4-Carboxymuconolactone => CO2 + 5-Oxo-4,5-dihydrofuran-2-acetate in the cytosol. 4CMLCL kt (EC 4.1.1.44), encoded by SEED_fig_75687_3_peg_2053.
- Mucolactone <=> 5-Oxo-4,5-dihydrofuran-2-acetate in the cytosol. Mucolactone isomerase (EC 5.3.3.4), encoded by SEED_fig_75687_3_peg_1127.
- H2O + 5-Oxo-4,5-dihydrofuran-2-acetate => H+ + 3-Oxoadipate in the cytosol. 3-oxoadipate enol-lactone hydrolase (EC 3.1.1.24), encoded by SEED_fig_75687_3_peg_3338.
- Succinyl-CoA + 3-Oxoadipate => 3-Oxoadipyl-CoA + Succinate in the cytosol. 3-oxoadipate CoA-transferase (EC 2.8.3.6), no gene assigned.
- H+ + NADH + O2 + Benzoate => NAD+ + Cis-1,2-Dihydroxycyclohexa-3,5-diene-1-carboxylate in the cytosol. Benzoate 1,2-dioxygenase (EC 1.14.12.10), encoded by (SEED_fig_75687_3_peg_1123 and SEED_fig_75687_3_peg_1124) or (SEED_fig_75687_3_peg_1123 and SEED_fig_75687_3_peg_1124 and SEED_fig_75687_3_peg_1125).
- NAD+ + Cis-1,2-Dihydroxycyclohexa-3,5-diene-1-carboxylate => CO2 + NADH + Catechol in the cytosol. 1,2-dihydrodihydroxybenzoate dehydrogenase (EC 1.3.1.25), encoded by SEED_fig_75687_3_peg_1122.
- O2 + Catechol => 2 H+ + Cis,cis-Muconate in the cytosol. Catechol 1,2-dioxygenase; (EC 1.13.11.1), encoded by SEED_fig_75687_3_peg_1126.
- H+ + Cis,cis-Muconate <=> Mucolactone in the cytosol. Muconate cycloisomerase (EC 5.5.1.1), encoded by SEED_fig_75687_3_peg_1128.
- 3-Dehydroshikimate => H2O + 3,4-Dihydroxybenzoate in the cytosol. Dehydroshikimate dehydratase (EC 4.2.1.118), encoded by SEED_fig_75687_3_peg_3336.
- H+ + NADH + O2 + Vanillate => Formaldehyde + H2O + NAD+ + 3,4-Dihydroxybenzoate in the cytosol. Vanillateoxygen oxidoreductase  demethylating (EC 1.14.13.82), encoded by SEED_fig_75687_3_peg_625.